SRR9274743.asm1 (Gibbons-Lab/2021_microbiome_course_data): Inorganic Ion Transport and Metabolism
Organism: an organism or community that the file does not name
61 reactions and 51 genes.
The model file names no subsystems; reactions are grouped by the subsystem or pathway that their identifiers have in BiGG, VMH, KEGG or MetaCyc, so a group may be only a fragment of its pathway.

1. Arsenate reductase (ASR), EC 1.20.4.1
   Arsenate + 2 Reduced glutathione + 2 H+ -> Arsenite + Oxidized glutathione + H2O  (cytosol)
   Genes: k141_1362_26

2. Calcium / sodium antiporter (1:1) (CAt6pp)
   Calcium [cytosol] + Sodium [periplasm] <-> Calcium [periplasm] + Sodium [cytosol]
   Genes: k141_2132_128

3. Copper (Cu+2) ABC transporter (periplasm) (CU2abcpp), EC 3.6.3.4
   ATP [cytosol] + Copper [cytosol] + H2O [cytosol] -> ADP [cytosol] + Copper [periplasm] + H+ [cytosol] + Phosphate [cytosol]
   Genes: k141_1645_1 or k141_1816_14 or k141_288_5

4. 23dhbsz3  Fe III import (DHBSZ3FEtonex)
   2-3-dihydroxybenzoylserine trimer-Fe-III [extracellular space] + H+ [periplasm] -> 2-3-dihydroxybenzoylserine trimer-Fe-III [periplasm] + H+ [cytosol]
   Genes: k141_106_15

5. 23dhbsz3 Fe III transport via ABC system periplasm (DHBSZ3FEabcpp)
   ATP [cytosol] + 2-3-dihydroxybenzoylserine trimer-Fe-III [periplasm] + H2O [cytosol] -> ADP [cytosol] + 2-3-dihydroxybenzoylserine trimer-Fe-III [cytosol] + H+ [cytosol] + Phosphate [cytosol]
   Genes: k141_1555_8 and k141_1661_12 and k141_1661_13

6. Fe3dhbzs3 Fe III reduction and offloading (FEDHBZS3R1)
   FADH2 + 2 2-3-dihydroxybenzoylserine trimer-Fe-III -> 2 2-3-dihydroxybenzoylserine trimer + FAD + 2 Fe2+ + 4 H+  (cytosol)

7. 23DHBS polymer hydrolase (DHBZS3H)
   2-3-dihydroxybenzoylserine trimer + H2O -> 2-3-dihydroxybenzoylserine dimer + 2,3-dihydroxybenzoylserine + H+  (cytosol)

8. 23DHBS polymer hydrolase (DHBZS2H)
   2-3-dihydroxybenzoylserine dimer + H2O -> 2 2,3-dihydroxybenzoylserine + H+  (cytosol)

9. Iron (Fe+2) transport out via proton antiport (periplasm) (FE2t3pp)
   Fe2+ [cytosol] + H+ [periplasm] -> Fe2+ [periplasm] + H+ [cytosol]
   Genes: k141_895_16

10. Iron (II) transport via ABC system (periplasm) (FE2abcpp)
   ATP [cytosol] + Fe2+ [periplasm] + H2O [cytosol] -> ADP [cytosol] + Fe2+ [cytosol] + H+ [cytosol] + Phosphate [cytosol]
   Genes: k141_1259_121

11. Iron (II) transport in via proton symport (periplasm) (FE2t2pp)
   Fe2+ [periplasm] + H+ [periplasm] -> Fe2+ [cytosol] + H+ [cytosol]
   Genes: k141_1259_48

12. Iron transport from ferric-dicitrate via ABC system (periplasm) (FE3DCITabcpp)
   ATP [cytosol] + Fe(III)dicitrate [periplasm] + H2O [cytosol] -> ADP [cytosol] + 2 Citrate [cytosol] + Iron (Fe3+) [cytosol] + H+ [cytosol] + Phosphate [cytosol]
   Genes: k141_1661_12 or (k141_1555_8 and k141_1661_12 and k141_1661_13)

13. Iron (III) transport via ABC system (periplasm to cytoplasm) (FE3abcpp), EC 3.6.3.30
   ATP [cytosol] + Iron (Fe3+) [periplasm] + H2O [cytosol] -> ADP [cytosol] + Iron (Fe3+) [cytosol] + H+ [cytosol] + Phosphate [cytosol]
   Genes: k141_14_15 or (k141_14_15 and k141_617_17)

14. Fe-enterobactin transport via ABC system (periplasm) (FEENTERabcpp), EC 3.6.3.34
   ATP [cytosol] + Fe-enterobactin [periplasm] + H2O [cytosol] -> ADP [cytosol] + Fe-enterobactin [cytosol] + H+ [cytosol] + Phosphate [cytosol]
   Genes: (k141_1555_8 and k141_1661_12) or (k141_1555_8 and k141_1661_12 and k141_1661_13)

15. Fe-enterobactin reduction (Fe(III)-unloading) (FEENTERR1)
   FADH2 + 2 Fe-enterobactin -> 2 Enterochelin + FAD + 2 Fe2+ + 2 H+  (cytosol)

16. Enterochelin transport (secretion periplasm) (FEENTERtex)
   Enterochelin [periplasm] + H+ [periplasm] -> Enterochelin [extracellular space] + H+ [cytosol]

17. Mercury (Hg+2) ABC transporter (periplasm) (HG2abcpp)
   ATP [cytosol] + H2O [cytosol] + Mercury charged 2 [cytosol] -> ADP [cytosol] + H+ [cytosol] + Mercury charged 2 [periplasm] + Phosphate [cytosol]
   Genes: k141_1645_1 or k141_288_5

18. Mercury (Hg+2) transport out via proton antiport (periplasm) (HG2t3pp)
   H+ [periplasm] + Mercury charged 2 [cytosol] -> H+ [cytosol] + Mercury charged 2 [periplasm]
   Genes: k141_895_16

19. Magnesium (+2) transport in via diffusion (MG2tpp)
   Magnesium [periplasm] -> Magnesium [cytosol]
   Genes: k141_1259_7 or k141_924_5

20. Magnesium (Mg+2) ABC transporter (ubtake, periplasm) (MG2uabcpp), EC 3.6.3.2
   ATP [cytosol] + H2O [cytosol] + Magnesium [periplasm] -> ADP [cytosol] + H+ [cytosol] + Magnesium [cytosol] + Phosphate [cytosol]
   Genes: k141_17_1 or (k141_502_3 and k141_924_5)

21. Molybdate transport via ABC system (periplasm) (MOBDabcpp), EC 3.6.3.29
   ATP [cytosol] + H2O [cytosol] + Molybdate [periplasm] -> ADP [cytosol] + H+ [cytosol] + Molybdate [cytosol] + Phosphate [cytosol]
   Genes: k141_14_102 or k141_617_17 or (k141_1305_15 and k141_475_6)

22. Sodium proton antiporter (H:NA is 2) (periplasm) (NAt3_2pp)
   2 H+ [periplasm] + Sodium [cytosol] -> 2 H+ [cytosol] + Sodium [periplasm]
   Genes: k141_14_63

23. Sodium transport out via proton antiport (cytoplasm to periplasm) (NAt3pp)
   H+ [periplasm] + Sodium [cytosol] -> H+ [cytosol] + Sodium [periplasm]
   Genes: k141_1252_8 or k141_3_26 or k141_632_14

24. Ammonia reversible transport (periplasm) (NH4tpp)
   Ammonium [periplasm] <-> Ammonium [cytosol]
   Genes: k141_14_167 (can also be spontaneous)

25. O2 transport via diffusion (periplasm) (O2tpp)
   O2 [periplasm] <-> O2 [cytosol]
   Genes: none (spontaneous)

26. Phosphate reversible transport via symport (periplasm) (PIt2rpp)
   H+ [periplasm] + Phosphate [periplasm] -> H+ [cytosol] + Phosphate [cytosol]
   Genes: k141_1259_12

27. Phosphate export via facillated diffusion (periplasm) (PItpp)
   Phosphate [cytosol] -> Phosphate [periplasm]
   Genes: k141_721_22

28. Phosphate transport via ABC system (uptake, periplasm) (PIuabcpp), EC 3.6.3.27
   ATP [cytosol] + H2O [cytosol] + Phosphate [periplasm] -> ADP [cytosol] + H+ [cytosol] + 2 Phosphate [cytosol]
   Genes: k141_14_101 and k141_14_102 and k141_14_103

29. Salmochelin S4 Fe III transport via ABC system periplasm (SALCHS4FEabcpp)
   ATP [cytosol] + H2O [cytosol] + Salmochelin-S4-Fe-III [periplasm] -> ADP [cytosol] + H+ [cytosol] + Phosphate [cytosol] + Salmochelin-S4-Fe-III [cytosol]
   Genes: (k141_1555_8 and k141_1661_12) or (k141_1555_8 and k141_1661_12 and k141_1661_13)

30. Salmochelin S4 Fe III reduction Fe III unloading (SALCHS4FER1)
   FADH2 + 2 Salmochelin-S4-Fe-III -> FAD + 2 Fe2+ + 4 H+ + 2 Salmochelin-S4  (cytosol)

31. Salmochelin S4 transport secretion periplasm (SALCHS4tex)
   H+ [periplasm] + Salmochelin-S4 [periplasm] -> H+ [cytosol] + Salmochelin-S4 [extracellular space]

32. Selenite transport via diffusion, cytosol (SELTt)
   Selenite [extracellular space] <-> Selenite [cytosol]

33. Selenatenate transport via ABC system (periplasm) (SELabcpp)
   ATP [cytosol] + H2O [cytosol] + Selenate [periplasm] -> ADP [cytosol] + H+ [cytosol] + Phosphate [cytosol] + Selenate [cytosol]
   Genes: k141_1042_28 or k141_617_17

34. SELt
   Selenate [extracellular space] <-> Selenate [cytosol]

35. Selenate transport via proton symport (periplasm) (SELtpp)
   2 H+ [periplasm] + Selenate [periplasm] -> 2 H+ [cytosol] + Selenate [cytosol]
   Genes: k141_617_17

36. Selenite ABC transporter (periplasm) (SLNTabcpp)
   ATP [cytosol] + H2O [cytosol] + Selenite [periplasm] -> ADP [cytosol] + H+ [cytosol] + Phosphate [cytosol] + Selenite [cytosol]
   Genes: k141_617_17

37. Selenite transport via proton symport (periplasm) (SLNTtpp)
   H+ [periplasm] + Selenite [periplasm] -> H+ [cytosol] + Selenite [cytosol]
   Genes: k141_617_17

38. Sulfate transport in via proton symport (periplasm to cytoplasm) (SO4t2pp)
   H+ [periplasm] + Sulfate [periplasm] -> H+ [cytosol] + Sulfate [cytosol]
   Genes: k141_2132_37

39. Sulfate transport via ABC system (periplasm) (SULabcpp), EC 3.6.3.25
   ATP [cytosol] + H2O [cytosol] + Sulfate [periplasm] -> ADP [cytosol] + H+ [cytosol] + Phosphate [cytosol] + Sulfate [cytosol]
   Genes: k141_1042_28 or k141_1236_97 or k141_14_102 or k141_617_17 or (k141_1305_15 and k141_475_6)

40. Thiosulfate transport via ABC system (periplasm) (TSULabcpp), EC 3.6.3.25
   ATP [cytosol] + H2O [cytosol] + Thiosulfate [periplasm] -> ADP [cytosol] + H+ [cytosol] + Phosphate [cytosol] + Thiosulfate [cytosol]
   Genes: k141_1042_28 or k141_617_17 or (k141_1305_15 and k141_475_6)

41. Cadmium (Cd+2) ABC transporter (periplasm) (CD2abcpp), EC 3.6.3.3, 3.6.3.46
   ATP [cytosol] + Cadmium [cytosol] + H2O [cytosol] -> ADP [cytosol] + Cadmium [periplasm] + H+ [cytosol] + Phosphate [cytosol]
   Genes: k141_1645_1 or k141_288_5

42. Cadmium (+2) transport in via permease (no H+) (CD2tpp)
   Cadmium [periplasm] -> Cadmium [cytosol]

43. Cadmium (Cd+2) transport out via proton antiport (periplasm) (CD2t3pp)
   Cadmium [cytosol] + H+ [periplasm] -> Cadmium [periplasm] + H+ [cytosol]
   Genes: k141_895_16

44. Chloride transport out via proton antiport (2:1) (periplasm) (CLt3_2pp)
   2 Chloride [cytosol] + H+ [periplasm] -> 2 Chloride [periplasm] + H+ [cytosol]
   Genes: k141_1357_50 or k141_411_28

45. Chloride ion transport in via diffusion (periplasm) (CLtipp)
   Chloride [periplasm] -> Chloride [cytosol]

46. Cobalt (Co+2) ABC transporter (periplasm) (COBALT2abcpp)
   ATP [cytosol] + Co2+ [cytosol] + H2O [cytosol] -> ADP [cytosol] + Co2+ [periplasm] + H+ [cytosol] + Phosphate [cytosol]
   Genes: k141_1645_1 or k141_288_5 or k141_912_23

47. Cobalt transport in via permease (no H+) (COBALT2tpp)
   Co2+ [periplasm] -> Co2+ [cytosol]
   Genes: k141_1259_7

48. Cobalt (Co+2) transport out via proton antiport (periplasm) (COBALT2t3pp)
   Co2+ [cytosol] + H+ [periplasm] -> Co2+ [periplasm] + H+ [cytosol]
   Genes: k141_895_16

49. Cobalt II transport via ABC system periplasm I (Cobalt2abcppI)
   ATP [cytosol] + Co2+ [periplasm] + H2O [cytosol] -> ADP [cytosol] + Co2+ [cytosol] + H+ [cytosol] + Phosphate [cytosol]
   Genes: k141_288_32 or k141_912_23

50. Potassium ABC transporter (periplasm) (Kabcpp), EC 3.6.3.10, 3.6.3.12
   ATP [cytosol] + H2O [cytosol] + Potassium [periplasm] -> ADP [cytosol] + H+ [cytosol] + Potassium [cytosol] + Phosphate [cytosol]
   Genes: (k141_2017_16 and k141_2017_17) or (k141_2017_15 and k141_2017_16 and k141_2017_17) or (k141_2017_15 and k141_2017_16 and k141_2017_17 and k141_502_1)

51. Potassium transport out via proton antiport (periplasm) (Kt3pp)
   H+ [periplasm] + Potassium [cytosol] -> H+ [cytosol] + Potassium [periplasm]
   Genes: k141_1259_49 or k141_1881_69 or k141_2033_4 or k141_3_26

52. Potassium transport in via proton symport (periplasm) (Kt2pp)
   H+ [periplasm] + Potassium [periplasm] -> H+ [cytosol] + Potassium [cytosol]
   Genes: k141_1220_38 or k141_1826_21 or k141_411_14 or (k141_1826_21 and k141_411_13)

53. Manganese (Mn+2) transport out via proton antiport (periplasm) (MN2t3pp)
   H+ [periplasm] + Manganese [cytosol] -> H+ [cytosol] + Manganese [periplasm]
   Genes: k141_895_16

54. Manganese Mn2 transport via ABC system periplasm (MNabc_1), EC 3.6.3.35
   ATP [cytosol] + H2O [cytosol] + Manganese [periplasm] -> ADP [cytosol] + H+ [cytosol] + Manganese [cytosol] + Phosphate [cytosol]
   Genes: k141_1661_12 or k141_2132_5

55. Nickle (Ni+2) ABC transporter (periplasm) (NI2abcpp), EC 3.6.3.24
   ATP [cytosol] + H2O [cytosol] + Nickel [cytosol] -> ADP [cytosol] + H+ [cytosol] + Nickel [periplasm] + Phosphate [cytosol]
   Genes: k141_1645_1 or k141_288_5

56. Nickel (+2) transport in via permease (no H+) (NI2tpp)
   Nickel [periplasm] -> Nickel [cytosol]
   Genes: k141_1259_7

57. Nickle (Ni+2) transport out via proton antiport (periplasm) (NI2t3pp)
   H+ [periplasm] + Nickel [cytosol] -> H+ [cytosol] + Nickel [periplasm]
   Genes: k141_895_16

58. Nickel transport via ABC system (uptake, periplasm) (NI2uabcpp), EC 3.6.3.24
   ATP [cytosol] + H2O [cytosol] + Nickel [periplasm] -> ADP [cytosol] + H+ [cytosol] + Nickel [cytosol] + Phosphate [cytosol]
   Genes: k141_912_23 or k141_968_15

59. Zinc (Zn+2) ABC transporter, efflux (periplasm) (ZN2abcpp), EC 3.6.3.5
   ATP [cytosol] + H2O [cytosol] + Zinc [cytosol] -> ADP [cytosol] + H+ [cytosol] + Phosphate [cytosol] + Zinc [periplasm]
   Genes: k141_1645_1 or k141_288_5

60. Zinc (Zn+2) transport via ABC system (periplasm) (ZNabcpp), EC 3.6.3.5
   ATP [cytosol] + H2O [cytosol] + Zinc [periplasm] -> ADP [cytosol] + H+ [cytosol] + Phosphate [cytosol] + Zinc [cytosol]
   Genes: k141_2132_5 or k141_924_36 or (k141_2132_5 and k141_924_36)

61. Zinc (Zn+2) transport out via proton antiport (periplasm) (ZN2t3pp)
   H+ [periplasm] + Zinc [cytosol] -> H+ [cytosol] + Zinc [periplasm]
   Genes: k141_895_16

Genes: k141_1362_26, k141_2132_128, k141_1645_1, k141_288_5, k141_895_16, k141_1357_50, k141_411_28, k141_912_23, k141_1259_7, k141_1816_14, k141_288_32, k141_1555_8, k141_1661_12, k141_1661_13, k141_106_15, k141_1259_121, k141_1259_48, k141_14_15, k141_617_17, k141_2017_16, k141_2017_17, k141_2017_15, k141_502_1, k141_1220_38, k141_1826_21, k141_411_14, k141_411_13, k141_1259_49, k141_1881_69, k141_2033_4, k141_3_26, k141_924_5, k141_17_1, k141_502_3, k141_2132_5, k141_14_102, k141_1305_15, k141_475_6, k141_14_63, k141_1252_8, k141_632_14, k141_14_167, k141_968_15, k141_1259_12, k141_721_22, k141_14_101, k141_14_103, k141_1042_28, k141_2132_37, k141_1236_97, k141_924_36